PR_BR_Cellulose (itsamit/BovineGut): Carbon fixation in photosynthetic organisms
Organism: an organism or community that the file does not name
6 reactions and 6 genes.
The model file names no subsystems; reactions are grouped by the subsystem or pathway that their identifiers have in BiGG, VMH, KEGG or MetaCyc, so a group may be only a fragment of its pathway.

1. Sedoheptulose 1,7-bisphosphate D-glyceraldehyde-3-phosphate-lyase, EC 4.1.2.-, 4.1.2.13
   Sedoheptulose 1,7-bisphosphate <=> Glycerone-phosphate + D-Erythrose4-phosphate  (c0br)
   Genes: fig|6666666.1104739.peg.1806

2. D Fructose 6 phosphate D glyceraldehyde 3 phosphate glycolaldehyde transferase, EC 2.2.1.1
   D-fructose-6-phosphate + Glyceraldehyde3-phosphate <=> D-Xylulose5-phosphate + D-Erythrose4-phosphate  (c0br)
   Genes: fig|6666666.1104739.peg.396

3. D fructose 6 phosphate D erythrose 4 phosphate lyase adding phosphate acetyl phosphate forming, EC 4.1.2.22
   Phosphate + D-fructose-6-phosphate => H2O + Acetylphosphate + D-Erythrose4-phosphate  (c0br)
   Genes: fig|6666666.1104739.peg.157

4. Sedoheptulose 1,7-bisphosphate D-glyceraldehyde-3-phosphate-lyase, EC 4.1.2.-, 4.1.2.13
   Sedoheptulose 1,7-bisphosphate <=> Glycerone-phosphate + D-Erythrose4-phosphate  (c0pr)
   Genes: fig|6666666.670881.peg.2174

5. D Fructose 6 phosphate D glyceraldehyde 3 phosphate glycolaldehyde transferase, EC 2.2.1.1
   D-fructose-6-phosphate + Glyceraldehyde3-phosphate <=> D-Xylulose5-phosphate + D-Erythrose4-phosphate  (c0pr)
   Genes: fig|6666666.670881.peg.397

6. Sedoheptulose 1,7-bisphosphate 1-phosphohydrolase, EC 3.1.3.11, 3.1.3.37
   H2O + Sedoheptulose 1,7-bisphosphate => Sedoheptulose7-phosphate + Phosphate  (c0pr)
   Genes: fig|6666666.670881.peg.463

Genes: fig|6666666.1104739.peg.1806, fig|6666666.1104739.peg.157, fig|6666666.1104739.peg.396, fig|6666666.670881.peg.2174, fig|6666666.670881.peg.463, fig|6666666.670881.peg.397